One subsystem of enhyadrae_protein (tomstoten/bionetwork_project), a genome-scale metabolic model of an organism or community that the file does not name: 3 reactions and 3 genes.
The model file names no subsystems; reactions are grouped by the subsystem or pathway that their identifiers have in BiGG, VMH, KEGG or MetaCyc, so a group may be only a fragment of its pathway.
The model names genes by KEGG entries, such as mamo:A6B35_32655. These are probably homologs, not this organism's own genes.

- Creatine + H2O => Urea + Sarcosine in the cytosol. Creatine amidinohydrolase (EC 3.5.3.3), encoded by mamo:A6B35_32655 or cfn:CFAL_02435.
- L-Serine + Tetrahydrofolate <=> 5-10-Methylenetetrahydrofolate + H2O + Glycine in the cytosol. 5,10-Methylenetetrahydrofolate:glycine hydroxymethyltransferase (EC 2.1.2.1), encoded by mphc:DMC14_002320.
- H2O + NADP + Betaine aldehyde <=> NADPH + 2 H+ + BET in the cytosol. p-Cumic alcohol:NADP+ oxidoreductase (EC 1.2.1.8), no gene assigned.

Genes: mamo:A6B35_32655, cfn:CFAL_02435, mphc:DMC14_002320

Subsystem: Glycine, serine and threonine metabolism